One subsystem of SRR9222274.asm1 (Gibbons-Lab/2021_microbiome_course_data), a genome-scale metabolic model of an organism or community that the file does not name: 17 reactions and 21 genes.
The model file names no subsystems; reactions are grouped by the subsystem or pathway that their identifiers have in BiGG, VMH, KEGG or MetaCyc, so a group may be only a fragment of its pathway.

reaction | equation | compartment | EC | gene rule | PMID
Aminopropanol dehydrogenase reversible | Aminoacetone + H+ + NADH ⇌ 1-Aminopropan-2-ol + NAD+ | cytosol | 1.1.1.75, 2.3.1.37 | - | -
Aspartate kinase | L-Aspartate + ATP ⇌ 4-Phospho-L-aspartate + ADP | cytosol | 2.7.2.4 | k141_179_65 | -
Aspartate-semialdehyde dehydrogenase | L-Aspartate 4-semialdehyde + NADP+ + Phosphate ⇌ 4-Phospho-L-aspartate + H+ + NADPH | cytosol | 1.2.1.11 | k141_1_113 | -
L-allo-threonine dehydrogenase | L-Allo-threonine + NADP+ ⇌ L-2-Amino-3-oxobutanoate + H+ + NADPH | cytosol | 1.1.1.381 | k141_123_38 | -
Homoserine dehydrogenase (NADPH) | L-Homoserine + NADP+ ⇌ L-Aspartate 4-semialdehyde + H+ + NADPH | cytosol | 1.1.1.3 | k141_179_63 or k141_179_65 | -
Dihydrodipicolinate synthase | L-Aspartate 4-semialdehyde + Pyruvate → 2,3-Dihydrodipicolinate + 2 H2O + H+ | cytosol | - | k141_1_114 or k141_224_7 | -
Dihydrodipicolinate reductase (NADPH) | 2,3-Dihydrodipicolinate + H+ + NADPH → NADP+ + 2,3,4,5-Tetrahydrodipicolinate | cytosol | 1.3.1.26 | k141_1_115 | -
Tetrahydrodipicolinate succinylase | H2O + Succinyl-CoA + 2,3,4,5-Tetrahydrodipicolinate → CoA + N-Succinyl-2-L-amino-6-oxoheptanedioate | cytosol | 2.3.1.117 | k141_239_170 | -
Succinyldiaminopimelate transaminase | 2-Oxoglutarate + N-Succinyl-LL-2,6-diaminoheptanedioate ⇌ L-Glutamate + N-Succinyl-2-L-amino-6-oxoheptanedioate | cytosol | 2.6.1.17 | k141_117_83 or k141_164_6 or k141_180_64 or k141_195_47 or k141_213_39 | -
Homoserine kinase | ATP + L-Homoserine → ADP + H+ + O-Phospho-L-homoserine | cytosol | 2.7.1.39 | k141_179_64 | -
Threonine synthase | H2O + O-Phospho-L-homoserine → Phosphate + L-Threonine | cytosol | 4.2.3.1 | k141_1_44 | -
Threonine aldolase | L-Threonine → Acetaldehyde + Glycine | cytosol | 4.1.2.48, 4.1.2.5 | k141_156_74 or k141_23_9 | -
Succinyl-diaminopimelate desuccinylase | H2O + N-Succinyl-LL-2,6-diaminoheptanedioate → LL-2,6-Diaminoheptanedioate + Succinate | cytosol | 3.5.1.18 | k141_180_76 | -
Diaminopimelate epimerase | LL-2,6-Diaminoheptanedioate ⇌ Meso-2,6-Diaminoheptanedioate | cytosol | 5.1.1.7 | k141_195_46 | -
Diaminopimelate decarboxylase | Meso-2,6-Diaminoheptanedioate + H+ → CO2 + L-Lysine | cytosol | 4.1.1.20 | k141_103_15 | -
Lysine decarboxylase | H+ + L-Lysine → 1,5-Diaminopentane + CO2 | cytosol | 4.1.1.18 | k141_57_5 | -
L-allo-Threonine Aldolase | L-Allo-threonine → Acetaldehyde + Glycine | cytosol | - | k141_156_74 | -

Genes: k141_1_113, k141_179_65, k141_123_38, k141_103_15, k141_195_46, k141_1_115, k141_1_114, k141_224_7, k141_179_63, k141_179_64, k141_57_5, k141_180_76, k141_117_83, k141_164_6, k141_180_64, k141_195_47, k141_213_39, k141_239_170, k141_156_74, k141_23_9, k141_1_44

Subsystem: Threonine and Lysine Metabolism